One subsystem of AAA027M14 (joshamilton/Hamilton_acI_2017), a genome-scale metabolic model of an organism or community that the file does not name: 10 reactions and 6 genes.
The model file names no subsystems; reactions are grouped by the subsystem or pathway that their identifiers have in BiGG, VMH, KEGG or MetaCyc, so a group may be only a fragment of its pathway.

1. ATP: 4-(Cytidine 5'-diphospho)-2-C-methyl-D-erythritol, EC 2.7.1.148
   4--cytidine5-diphospho-2-C-methyl-D-erythritol ⇌ 2-phospho-4--cytidine5-diphospho-2-C-methyl-D-erythritol  (cytosol)
   Genes: AAA027M14_CDS_1230

2. 2-Phospho-4-(cytidine 5'-diphospho)-2-C-methyl-D-erythritol, EC 4.6.1.12
   2-phospho-4--cytidine5-diphospho-2-C-methyl-D-erythritol ⇌ CMP + 2-C-methyl-D-erythritol2-4-cyclodiphosphate  (cytosol)
   Genes: AAA027M14_CDS_1609

3. isopentenyl-diphosphate:NAD(P)+ oxidoreductase, EC 1.17.1.2
   1-Hydroxy-2-methyl-2-butenyl 4-diphosphate → Isopentenyldiphosphate  (cytosol)
   Genes: AAA027M14_CDS_1264

4. trans,trans-Farnesyl-diphosphate:isopentenyl-diphosphate, EC 2.5.1.29
   Isopentenyldiphosphate + Farnesyldiphosphate → Geranylgeranyl diphosphate  (cytosol)
   Genes: AAA027M14_CDS_969 or AAA027M14_CDS_1317

5. Geranyl-diphosphate:isopentenyl-diphosphate geranyltrans-transferase, EC 2.5.1.10
   Isopentenyldiphosphate + Geranyldiphosphate → Farnesyldiphosphate  (cytosol)
   Genes: AAA027M14_CDS_969 or unknown genes and AAA027M14_CDS_1317 and unknown gene)

6. Dimethylallyl-diphosphate:isopentenyl-diphosphate, EC 2.5.1.1
   Isopentenyldiphosphate + DMAPP → Geranyldiphosphate  (cytosol)
   Genes: unknown genes and AAA027M14_CDS_1317 and unknown gene

7. dimethyallyl diphosphate:NADP+ oxidoreductase, EC 1.17.1.2
   1-Hydroxy-2-methyl-2-butenyl 4-diphosphate → DMAPP  (cytosol)
   Genes: AAA027M14_CDS_1264

8. 1-Deoxy-D-xylulose-5-phosphate isomeroreductase, EC 1.1.1.267
   2-C-methyl-D-erythritol4-phosphate ⇌ 1-deoxy-D-xylulose5-phosphate  (cytosol)
   Genes: AAA027M14_CDS_1467

9. 1-hydroxy-2-methyl-2-(E)-butenyl 4-diphosphate reductase (ipdp), EC 1.17.1.2
   1-Hydroxy-2-methyl-2-butenyl 4-diphosphate → Isopentenyldiphosphate  (cytosol)
   Genes: AAA027M14_CDS_1264

10. 1-hydroxy-2-methyl-2-(E)-butenyl 4-diphosphate reductase (dmpp), EC 1.17.1.2
   1-Hydroxy-2-methyl-2-butenyl 4-diphosphate → DMAPP  (cytosol)
   Genes: AAA027M14_CDS_1264

Subsystem: Terpenoid backbone biosynthesis